M_tuberculosis_iNJ661m (ankueken/network_reduction_by_balanced_complexes): Fatty Acid Metabolism
Organism: an organism or community that the file does not name
53 reactions.
The model file names no subsystems; reactions are grouped by the subsystem or pathway that their identifiers have in BiGG, VMH, KEGG or MetaCyc, so a group may be only a fragment of its pathway.

reaction | equation | compartment | EC | gene rule | PMID
DESAT16: Palmitoyl CoA desaturase  n C160CoA   n C161CoA | H+ + NADPH + O2 + Palmitoyl-CoA (n-C16:0CoA) -> 2 H2O + Hexadecenoyl-CoA (n-C16:1CoA) + NADP+ | cytosol | 1.14.19.1 | - | -
DESAT18: Stearoyl CoA desaturase  n C180CoA   n C181CoA | H+ + NADPH + O2 + Stearoyl-CoA (n-C18:0CoA) -> 2 H2O + NADP+ + Octadecenoyl-CoA (n-C18:1CoA) | cytosol | 1.14.19.1 | - | -
G16MTM1: Glycolipid 1,6-alpha-D-mannosyltransferase | GDP-D-mannose + Phosphatidyl 1D myo inositol (C16:0, C19:0) -> PIM1 + GDP C10H12N5O11P2 + H+ | cytosol | - | - | -
G16MTM6 | PIM1 + GDP-D-mannose -> PIM2 + GDP C10H12N5O11P2 + H+ | cytosol | - | - | -
G16MTM7 | PIM2 + GDP-D-mannose -> PIM3 + GDP C10H12N5O11P2 + H+ | cytosol | - | - | -
G16MTM8 | PIM3 + GDP-D-mannose -> PIM4 + GDP C10H12N5O11P2 + H+ | cytosol | - | - | -
G16MTM9 | PIM4 + GDP-D-mannose -> PIM5 + GDP C10H12N5O11P2 + H+ | cytosol | - | - | -
G16MTM10 | PIM5 + GDP-D-mannose -> PIM6 + GDP C10H12N5O11P2 + H+ | cytosol | - | - | -
MANAT2 | PIM2 + Palmitoyl-CoA (n-C16:0CoA) -> Acyl phosphatidylinositol mannoside di-mannose (tuberculosis) + CoA | cytosol | - | - | -
G16MTM4 | Acyl phosphatidylinositol mannoside di-mannose (tuberculosis) + (E,E,E,E,E,E,E,Z,Z) decaprenyl mannose phosphate -> Acyl phosphatidylinositol mannoside tri-mannose (tuberculosis) + (E,E,E,E,E,E,E,Z,Z) decaprenyl phosphate + H+ | cytosol | - | - | -
G16MTM5 | Acyl phosphatidylinositol mannoside tri-mannose (tuberculosis) + (E,E,E,E,E,E,E,Z,Z) decaprenyl mannose phosphate -> Acyl phosphatidylinositol mannoside tetra-mannose (tuberculosis) + (E,E,E,E,E,E,E,Z,Z) decaprenyl phosphate + H+ | cytosol | - | - | -
MANAT3 | Acyl phosphatidylinositol mannoside di-mannose (tuberculosis) + Palmitoyl-CoA (n-C16:0CoA) -> Di-acyl phosphatidylinositol mannoside di-mannose (tuberculosis) + CoA | cytosol | - | - | -
MANAT1 | PIM1 + Palmitoyl-CoA (n-C16:0CoA) -> Acyl phosphatidylinositol mannoside (tuberculosis) + CoA | cytosol | - | - | -
HAS | D Arabinose C5H10O5 + 5 Decaprenylphosphoryl-beta-D-arabinofuranose -> 5 (E,E,E,E,E,E,E,Z,Z) decaprenyl phosphate + Hexa arabinofuranoside | cytosol | - | - | -
MCD: Malonyl-CoA Decarboxylase cytoplasmic | H+ + Malonyl CoA C24H33N7O19P3S -> Acetyl-CoA + CO2 | cytosol | 4.1.1.9 | - | -
FAS80_L: Fatty acid synthase  n C80   lumped reaction | Acetyl-CoA + 8 H+ + 3 Malonyl CoA C24H33N7O19P3S + 6 NADPH -> 3 CO2 + 4 CoA + 2 H2O + 6 NADP+ + Octanoate (n-C8:0) | cytosol | 2.3.1.85 | - | -
FAS100: Fatty acid synthase  n C100 | 3 H+ + Malonyl CoA C24H33N7O19P3S + 2 NADPH + Octanoate (n-C8:0) -> CO2 + CoA + Decanoate (n-C10:0) + H2O + 2 NADP+ | cytosol | 2.3.1.85 | - | -
FAS120: Fatty acid synthase  n C120 | Decanoate (n-C10:0) + 3 H+ + Malonyl CoA C24H33N7O19P3S + 2 NADPH -> CO2 + CoA + Dodecanoate (n-C12:0) + H2O + 2 NADP+ | cytosol | 2.3.1.85 | - | -
FAS140: Fatty acid synthase  n C140 | Dodecanoate (n-C12:0) + 3 H+ + Malonyl CoA C24H33N7O19P3S + 2 NADPH -> CO2 + CoA + H2O + 2 NADP+ + Tetradecanoate (n-C14:0) | cytosol | 2.3.1.85 | - | -
FAO1: Fatty acid oxidation (tetradecanoate) | ATP C10H12N5O13P3 + 7 CoA + 6 FAD + 6 H2O + 6 NAD+ + Tetradecanoate (n-C14:0) -> 7 Acetyl-CoA + AMP C10H12N5O7P + 6 FADH2 + 6 H+ + 6 NADH + Diphosphate | cytosol | - | - | -
FAS160: Fatty acid synthase  n C160 | 3 H+ + Malonyl CoA C24H33N7O19P3S + 2 NADPH + Tetradecanoate (n-C14:0) -> CO2 + CoA + H2O + Hexadecanoate (n-C16:0) + 2 NADP+ | cytosol | 2.3.1.85 | - | -
FAO2: Fatty acid oxidation (n-C16:0) | ATP C10H12N5O13P3 + 8 CoA + 7 FAD + 7 H2O + Hexadecanoate (n-C16:0) + 7 NAD+ -> 8 Acetyl-CoA + AMP C10H12N5O7P + 7 FADH2 + 7 H+ + 7 NADH + Diphosphate | cytosol | - | - | -
FAS180: Fatty acid synthase  n C180 | 3 H+ + Hexadecanoate (n-C16:0) + Malonyl CoA C24H33N7O19P3S + 2 NADPH -> CO2 + CoA + H2O + 2 NADP+ + Octadecanoate (n-C18:0) | cytosol | 2.3.1.85 | - | -
FAO3: Fatty acid oxidation (octadecanoate) | ATP C10H12N5O13P3 + 9 CoA + 8 FAD + 8 H2O + 8 NAD+ + Octadecanoate (n-C18:0) -> 9 Acetyl-CoA + AMP C10H12N5O7P + 8 FADH2 + 8 H+ + 8 NADH + Diphosphate | cytosol | - | - | -
FAS200 | 3 H+ + Malonyl CoA C24H33N7O19P3S + 2 NADPH + Octadecanoate (n-C18:0) -> Arachidic acid + CO2 + CoA + H2O + 2 NADP+ | cytosol | - | - | -
FAS240_L: Fatty acid synthase  n C240   lumped reaction | 9 H+ + 3 Malonyl CoA C24H33N7O19P3S + 6 NADPH + Octadecanoate (n-C18:0) -> 3 CO2 + 3 CoA + 3 H2O + 6 NADP+ + Tetracosanoate n C240 C24H47O2 | cytosol | - | - | -
FAS260: Fatty acid synthase  n C260 | 3 H+ + Malonyl CoA C24H33N7O19P3S + 2 NADPH + Tetracosanoate n C240 C24H47O2 -> CO2 + CoA + H2O + Hexacosanoate n C260 C26H51O2 + 2 NADP+ | cytosol | - | - | -
ACChex: Palmitoyl Coenzyme A Hydrolase | CoA + H+ + Hexacosanoate n C260 C26H51O2 -> H2O + Hexacosanoyl CoA n C260CoA C47H82N7O17P3S | cytosol | - | - | -
ACCC | CO2 + Hexacosanoyl CoA n C260CoA C47H82N7O17P3S -> Carboxy hexacosanoyl-CoA + H2O | cytosol | - | - | -
FASm2002 | 3 H+ + mmcoa_S + 2 NADPH + Octadecanoate (n-C18:0) -> CO2 + CoA + H2O + Methyl arachidic acid + 2 NADP+ | cytosol | - | - | -
FASm2202 | 3 H+ + Methyl arachidic acid + mmcoa_S + 2 NADPH -> CO2 + CoA + Di-methyl behenic acid + H2O + 2 NADP+ | cytosol | - | - | -
FASm2402 | Di-methyl behenic acid + 3 H+ + mmcoa_S + 2 NADPH -> CO2 + CoA + H2O + 2 NADP+ + Tri-methyl lignoceric acid | cytosol | - | - | -
PATS | 5 H+ + Octadecanoate (n-C18:0) + 4 Tri-methyl lignoceric acid + Trehalose -> 5 H2O + Penta-acyl trehalose | cytosol | - | - | -
FAS181: Fatty acid synthase  n C181 | 4 H+ + Hexadecanoate (n-C16:0) + Malonyl CoA C24H33N7O19P3S + 3 NADPH + O2 -> CO2 + CoA + 3 H2O + 3 NADP+ + Octadecenoate (n-C18:1) | cytosol | - | - | -
FAO10 | ATP C10H12N5O13P3 + 9 CoA + 7 FAD + 8 H2O + 8 NAD+ + Octadecenoate (n-C18:1) -> 9 Acetyl-CoA + AMP C10H12N5O7P + 7 FADH2 + 8 H+ + 8 NADH + Diphosphate | cytosol | - | - | -
FAS161: Fatty acid synthase  n C161 | 4 H+ + Malonyl CoA C24H33N7O19P3S + 3 NADPH + O2 + Tetradecanoate (n-C14:0) -> CO2 + CoA + 3 H2O + Hexadecenoate (n-C16:1) + 3 NADP+ | cytosol | - | - | -
FAO11 | ATP C10H12N5O13P3 + 8 CoA + 6 FAD + 7 H2O + Hexadecenoate (n-C16:1) + 7 NAD+ -> 8 Acetyl-CoA + AMP C10H12N5O7P + 6 FADH2 + 7 H+ + 7 NADH + Diphosphate | cytosol | - | - | -
FASm180 | 15 H+ + 4 Malonyl CoA C24H33N7O19P3S + mmcoa_S + 10 NADPH + Octanoate (n-C8:0) -> 5 CO2 + 5 CoA + 5 H2O + 10-methylstearic acid + 10 NADP+ | cytosol | - | - | -
AACPS10 | ACP + ATP C10H12N5O13P3 + 10-methylstearic acid -> AMP C10H12N5O7P + 10methyl stearyoyl-ACP + Diphosphate | cytosol | - | - | -
PLCD | H2O + Phosphatidyl 1D myo inositol -> 1,2-Diacyl-sn-glycerol (dihexadecanoyl, n-C16:0) + H+ + 1D-myo-Inositol 1-phosphate | cytosol | - | - | -
PLIPA1E160 | H2O + Phosphatidylethanolamine (dihexadecanoyl, n-C16:0) -> 2-Acyl-sn-glycero-3-phosphoethanolamine (n-C16:0) + H+ + Hexadecanoate (n-C16:0) | cytosol | 3.1.1.32 | - | -
PLIPA1E180 | H2O + Phosphatidylethanolamine (dioctadecanoyl, n-C18:0) -> 2-Acyl-sn-glycero-3-phosphoethanolamine (n-C18:0) + H+ + Octadecanoate (n-C18:0) | cytosol | 3.1.1.32 | - | -
TAS | D Arabinose C5H10O5 + 3 Decaprenylphosphoryl-beta-D-arabinofuranose -> 3 (E,E,E,E,E,E,E,Z,Z) decaprenyl phosphate + Tetra-arabinofuranoside | cytosol | - | - | -
TDMS1 | 2 H+ + Methoxy mycolate (2 cyclopropanated rings) + Mycolate (2 cyclopropanated rings) + Trehalose -> 2 H2O + Trehalose dimycolate (alpha mycolate + methoxymycolate) | cytosol | - | - | -
TMHAS1 | Trehalose dimycolate (alpha mycolate + methoxymycolate) + Trehalose dimycolate (alpha mycolate + methoxymycolate) + Trehalose -> 2 H2O + Tetramycolyl hexaarabinoside (tdm1 + tdm2 +tre) (Mtb) | cytosol | - | - | -
TMHAS2 | Trehalose dimycolate (alpha mycolate + methoxymycolate) + Trehalose dimycolate (alpha mycolate + ketomycolate) + Trehalose -> 2 H2O + Tetramycolyl hexaarabinoside (tdm1 + tdm3 + tre) (Mtb) | cytosol | - | - | -
TMHAS3 | Trehalose dimycolate (alpha mycolate + methoxymycolate) + Trehalose dimycolate (alpha mycolate + methoxymycolate) + Trehalose -> 2 H2O + Tetramycolyl hexaarabinoside (tdm1 + tdm4 + tre) (Mtb) | cytosol | - | - | -
TDMS2 | 2 H+ + Methoxy mycolate (1 cyclopropanated ring) + Mycolate (2 cyclopropanated rings) + Trehalose -> 2 H2O + Trehalose dimycolate (alpha mycolate + methoxymycolate) | cytosol | - | - | -
TMHAS4 | Trehalose dimycolate (alpha mycolate + methoxymycolate) + Trehalose dimycolate (alpha mycolate + ketomycolate) + Trehalose -> 2 H2O + Tetramycolyl hexaarabinoside (tdm2 + tdm3 + tre) (Mtb) | cytosol | - | - | -
TDMS3 | 2 H+ + Keto mycolate (1 cyclopropanated rings) + Mycolate (2 cyclopropanated rings) + Trehalose -> 2 H2O + Trehalose dimycolate (alpha mycolate + ketomycolate) | cytosol | - | - | -
TDMS4 | 2 H+ + Keto mycolate (2 cyclopropanated rings) + Mycolate (2 cyclopropanated rings) + Trehalose -> 2 H2O + Trehalose dimycolate (alpha mycolate + methoxymycolate) | cytosol | - | - | -
PHDCATA_f: PHDCATA | ACP + Phenol palmitic coenzyme A -> CoA + Phenol palmitic acid ACP | cytosol | - | - | -
PHDCATA_b: PHDCATA | CoA + Phenol palmitic acid ACP -> ACP + Phenol palmitic coenzyme A | cytosol | - | - | -